Sulfur cycle - Mannheimia haemolytica D174
KEGG pathway mhao01320
Organism: Mannheimia haemolytica D174 (Prokaryotes > Bacteria > other Gammaproteobacteria > Mannheimia)
The steps and any description are KEGG's general ones. This genome's genes are matched to them by orthology.
Class: Pathway map

Sulfur is one of the six most common chemical elements CHNOPS that constitute living organisms. This map shows a biogeochemical cycle of sulfur compounds and how different microorganisms are responsible for chemical transformations under different environments including atmospheric, hydrospheric and lithospheric environments. Details of chemical reactions and responsible enzymes are shown in map00920 for Sulfur metabolism. Here chemical transformations are represented by KEGG modules, including sulfur reduction from elemental sulfur to hydrogen sulfide by sulfur-reducing bacteria and archaea, sulfide oxidation from hydrogen sulfide to elemental sulfur by sulfur-oxidizing phototrophs, sulfur oxidataion from thiosulfate to sulfate by sulfur-oxidizing chemotrophs, dissimilatory sulfate reduction by sulfate-reducing bacteria and archaea, and assimilatory sulfate reduction by both prokaryotes and eukaryotes excluding animals.

Reactions:
  Sulfite => Hydrogen sulfide. Hydrogen sulfide + 3 NADP+ + 3 H2O <=> Sulfite + 3 NADPH + 3 H+ (R00858, EC 1.8.1.2). Catalysed by sulfite reductase (NADPH) flavoprotein alpha-component: J451_07360.
  Hydrogen sulfide => L-Cysteine. O-Acetyl-L-serine + Hydrogen sulfide <=> L-Cysteine + Acetate (R00897, EC 2.5.1.47). Catalysed by cysteine synthase: J451_04170.
  Links Tetrathionate and Thiosulfate. Tetrathionate + 2 e- <=> 2 Thiosulfate (R10150). Catalysed by tetrathionate reductase subunit A: J451_11625; tetrathionate reductase subunit B: J451_11635; tetrathionate reductase subunit C: J451_11630.

Modules complete in this genome:
  Cysteine biosynthesis, serine => cysteine (M00021)
